Inositol phosphate metabolism in Sulfolobus islandicus LAL14/1
Subsystem of Path2Models BMID000000142556, a genome-scale metabolic model of Sulfolobus islandicus LAL14/1. It holds 5 reactions and 4 genes.
The model assigns no subsystems; reactions are grouped by the KEGG pathway of their KEGG reaction, so a group may be only a fragment of its pathway. Arrows are two-way because the pipeline did not curate directions.

1. D-glyceraldehyde-3-phosphate aldose-ketose-isomerase, EC 5.3.1.1
   glycerone phosphate <=> D-glyceraldehyde 3-phosphate  (intracellular)
   Genes: tpiA

2. 1D-myo-inositol-3-phosphate lyase (isomerizing), EC 5.5.1.4
   beta-D-glucose 6-phosphate(2-) <=> 1D-myo-inositol 3-phosphate(2-)  (intracellular)
   Genes: SIL_RS05955 or SIL_RS08340

3. 1D-myo-Inositol 3-phosphate phosphohydrolase, EC 3.1.3.25
   H2O + 1D-myo-inositol 3-phosphate(2-) <=> myo-inositol + phosphate  (intracellular)
   Genes: SIL_RS01005

4. 1D-myo-Inositol 4-phosphate phosphohydrolase, EC 3.1.3.25
   H2O + 1D-myo-inositol 4-phosphate(2-) <=> myo-inositol + phosphate  (intracellular)
   Genes: SIL_RS01005

5. 1D-myo-Inositol 1-phosphate phosphohydrolase, EC 3.1.3.25
   H2O + 1D-myo-inositol 1-phosphate(2-) <=> myo-inositol + phosphate  (intracellular)
   Genes: SIL_RS01005

Genes: tpiA, SIL_RS01005, SIL_RS05955, SIL_RS08340